One subsystem of Path2Models BMID000000141760, a genome-scale metabolic model of Escherichia coli (strain ATCC 8739 / DSM 1576 / Crooks): 1 reaction and 3 genes.
The model assigns no subsystems; reactions are grouped by the KEGG pathway of their KEGG reaction, so a group may be only a fragment of its pathway. Arrows are two-way because the pipeline did not curate directions.

1. FMNH2:NAD+ oxidoreductase, EC 1.5.1.-, 1.5.1.29, 1.5.1.39, 1.5.1.41, 1.5.1.42
   2 H(+) + NADH(2-) + flavin mononucleotide ⇌ FMNH2 + NAD(+)  (intracellular)
   Genes: EcolC_4166 or EcolC_2659 or MetaCyc_GI3G_631_MONOMER

Subsystem: Biosynthesis of type II polyketide products